bin.4.permissive (franciscozorrilla/metaGEM): Arginine and proline metabolism
Organism: an organism or community that the file does not name
9 reactions and 4 genes.
The model file names no subsystems; reactions are grouped by the subsystem or pathway that their identifiers have in BiGG, VMH, KEGG or MetaCyc, so a group may be only a fragment of its pathway.

1. Acetylornithine deacetylase (ACODA), EC 3.5.1.16
   N2-Acetyl-L-ornithine + H2O => Acetate + Ornithine  (cytosol)

2. Argininosuccinate synthase (ARGSS), EC 6.3.4.5
   L-Aspartate + ATP + L-Citrulline => AMP + N(omega)-(L-Arginino)succinate + H+ + Diphosphate  (cytosol)

3. Argininosuccinate lyase (ARGSL), EC 4.3.2.1
   N(omega)-(L-Arginino)succinate <=> L-Arginine + Fumarate  (cytosol)
   Genes: NODE_55_length_17076_cov_4_907526

4. Carbamoyl-phosphate synthase (glutamine-hydrolysing) (CBPS), EC 6.3.5.5
   2 ATP + L-Glutamine + H2O + Bicarbonate => 2 ADP + Carbamoyl phosphate + L-Glutamate + 2 H+ + Phosphate  (cytosol)
   Genes: NODE_30_length_26300_cov_5_444809

5. N-acetylglutamate synthase (ACGS), EC 2.3.1.1
   Acetyl-CoA + L-Glutamate => N-Acetyl-L-glutamate + CoA + H+  (cytosol)
   Genes: NODE_45_length_20662_cov_4_788567

6. Glutamate 5-kinase (GLU5K), EC 2.7.2.11
   ATP + L-Glutamate => ADP + L-Glutamate 5-phosphate  (cytosol)

7. Glutamate-5-semialdehyde dehydrogenase (G5SD), EC 1.2.1.41
   L-Glutamate 5-phosphate + H+ + NADPH => L-Glutamate 5-semialdehyde + NADP+ + Phosphate  (cytosol)
   Genes: NODE_51_length_17742_cov_4_771471

8. L-glutamate 5-semialdehyde dehydratase (spontaneous) (G5SADs)
   L-Glutamate 5-semialdehyde => 1-Pyrroline-5-carboxylate + H+ + H2O  (cytosol)
   Genes: none (spontaneous)

9. Pyrroline-5-carboxylate reductase (P5CR), EC 1.5.1.2
   1-Pyrroline-5-carboxylate + 2 H+ + NADPH => NADP+ + L-Proline  (cytosol)

Genes: NODE_45_length_20662_cov_4_788567, NODE_55_length_17076_cov_4_907526, NODE_30_length_26300_cov_5_444809, NODE_51_length_17742_cov_4_771471